Alcanivorax-pacificus (paromita98/RECONSTRUCTION-OF-GENOME-SCALE-METABOLIC-MODEL): trehalose degradation I (low osmolarity)
Organism: Isoalcanivorax pacificus
3 reactions.

1. ATP:D-glucose 6-phosphotransferase, EC 2.7.1.1, 2.7.1.2
   ATP + D-Glucose -> H+ + ADP + D-glucose-6-phosphate  (cytosol)

2. ATP:beta-D-glucose 6-phosphotransferase, EC 2.7.1.1, 2.7.1.2
   ATP + beta-D-Glucose -> H+ + ADP + beta-D-Glucose 6-phosphate  (cytosol)

3. ATP:alpha-D-glucose 6-phosphotransferase, EC 2.7.1.1, 2.7.1.2
   ATP + ALPHA-D-GLUCOSE -> H+ + ADP + 6-O-phosphonato-alpha-D-glucopyranose  (cytosol)